One subsystem of Escherichia_45 (cgj-tang/MAMBO_MCMC_run), a genome-scale metabolic model of Escherichia coli O55:H7 str. CB9615: 6 reactions and 1 gene.
The model file names no subsystems; reactions are grouped by the subsystem or pathway that their identifiers have in BiGG, VMH, KEGG or MetaCyc, so a group may be only a fragment of its pathway.

reaction | equation | compartment | EC | gene rule | PMID
hydroxycinnamoyl CoA anthocyanidin 3 5 diglucoside 5 O glucoside 6 O hydroxycinnamoyltransferase | 4-Coumaroyl-CoA + Pelargonin ⇌ CoA + Pelargonidin 3-O-beta-D-glucoside 5-O-(6-coumaroyl-beta-D-glucoside) | cytosol_0 | 2.3.1.153 | fig|701177.3.peg.4546 | -
hydroxycinnamoyl CoA anthocyanidin 3 5 diglucoside 5 O glucoside 6 O hydroxycinnamoyltransferase | Caffeoyl-CoA + Cyanin ⇌ CoA + Cyanidin 3-glucoside 5-caffeoylglucoside | cytosol_0 | 2.3.1.153 | fig|701177.3.peg.4546 | -
hydroxycinnamoyl CoA anthocyanidin 3 5 diglucoside 5 O glucoside 6 O hydroxycinnamoyltransferase | Caffeoyl-CoA + Delphin ⇌ CoA + Delphinidin 3-glucoside 5-caffoyl-glucoside | cytosol_0 | 2.3.1.153 | fig|701177.3.peg.4546 | -
hydroxycinnamoyl CoA anthocyanidin 3 5 diglucoside 5 O glucoside 6 O hydroxycinnamoyltransferase | 4-Coumaroyl-CoA + Delphin ⇌ CoA + Delphinidin 3-O-beta-D-glucoside 5-O-(6-coumaroyl-beta-D-glucoside) | cytosol_0 | 2.3.1.153 | fig|701177.3.peg.4546 | -
hydroxycinnamoyl CoA anthocyanidin 3 5 diglucoside 5 O glucoside 6 O hydroxycinnamoyltransferase | Caffeoyl-CoA + Pelargonin ⇌ CoA + Pelargonidin 3-glucoside 5-caffeoylglucoside | cytosol_0 | 2.3.1.153 | fig|701177.3.peg.4546 | -
hydroxycinnamoyl CoA anthocyanidin 3 5 diglucoside 5 O glucoside 6 O hydroxycinnamoyltransferase | 4-Coumaroyl-CoA + Cyanin ⇌ CoA + Cyanidin 3-O-beta-D-glucoside 5-O-(6-coumaroyl-beta-D-glucoside) | cytosol_0 | 2.3.1.153 | fig|701177.3.peg.4546 | -

Subsystem: Anthocyanin biosynthesis